Path2Models BMID000000141794: genome-scale metabolic model of Halanaerobium sp. (strain sapolanicus)
Generated automatically from KEGG and MetaCyc with the SuBliMinaL Toolbox for the Path2Models project (PMID 24180668). The file also holds 1495 placeholder transport steps without genes, one for each metabolite, which are not listed.

The model has 1503 reactions, 2927 metabolites and 1145 genes. Metabolites by compartment: intracellular 1447, extracellular 1447, biomass 33.
The model assigns no subsystems; reactions are grouped by the KEGG pathway of their KEGG reaction, so a group may be only a fragment of its pathway. Arrows are two-way because the pipeline did not curate directions.

Subsystems (reactions, genes):
- Reactions with no subsystem: 551, 332
- Purine metabolism: 92, 91
- Pyrimidine metabolism: 78, 68
- Porphyrin and chlorophyll metabolism: 47, 41
- Glycolysis / Gluconeogenesis: 43, 71
- Fatty acid biosynthesis: 42, 9
- Arginine and proline metabolism: 36, 47
- Amino sugar and nucleotide sugar metabolism: 34, 57
- Cysteine and methionine metabolism: 34, 37
- Glycine, serine and threonine metabolism: 31, 54
- Pyruvate metabolism: 30, 53
- One carbon pool by folate: 29, 23
- Phenylalanine, tyrosine and tryptophan biosynthesis: 29, 46
- Pentose phosphate pathway: 28, 49
- Alanine, aspartate and glutamate metabolism: 26, 46
- Aminoacyl-tRNA biosynthesis: 26, 49
- Methane metabolism: 25, 73
- Valine, leucine and isoleucine biosynthesis: 25, 23
- Nicotinate and nicotinamide metabolism: 24, 25
- Starch and sucrose metabolism: 23, 37
- Citrate cycle (TCA cycle): 22, 34
- Glyoxylate and dicarboxylate metabolism: 22, 29
- Carbon fixation pathways in prokaryotes: 21, 48
- Folate biosynthesis: 21, 20
- Fructose and mannose metabolism: 19, 38
- Glycerophospholipid metabolism: 18, 34
- Carbon fixation in photosynthetic organisms: 17, 37
- Galactose metabolism: 17, 27
- Pantothenate and CoA biosynthesis: 16, 24
- Lysine biosynthesis: 16, 24
- Terpenoid backbone biosynthesis: 16, 18
- Peptidoglycan biosynthesis: 14, 18
- Valine, leucine and isoleucine degradation: 13, 18
- Nitrogen metabolism: 13, 23
- Phenylalanine metabolism: 13, 9
- Thiamine metabolism: 13, 16
- Propanoate metabolism: 12, 16
- Glycerolipid metabolism: 12, 27
- Butanoate metabolism: 12, 26
- Lipopolysaccharide biosynthesis: 12, 16
- Pentose and glucuronate interconversions: 11, 20
- Glutathione metabolism: 11, 11
- Riboflavin metabolism: 11, 11
- Histidine metabolism: 10, 20
- Aminobenzoate degradation: 10, 6
- Vitamin B6 metabolism: 10, 9
- Streptomycin biosynthesis: 9, 14
- Biotin metabolism: 9, 8
- Ubiquinone and other terpenoid-quinone biosynthesis: 8, 6
- Inositol phosphate metabolism: 7, 5
- Selenocompound metabolism: 7, 6
- D-Glutamine and D-glutamate metabolism: 6, 21
- Tyrosine metabolism: 6, 8
- Lipoic acid metabolism: 6, 4
- Biosynthesis of unsaturated fatty acids: 5, 7
- Taurine and hypotaurine metabolism: 5, 13
- C5-Branched dibasic acid metabolism: 5, 11
- Cyanoamino acid metabolism: 4, 6
- Polyketide sugar unit biosynthesis: 4, 9
- Benzoate degradation: 4, 4
- Carotenoid biosynthesis: 4, 2
- Fatty acid degradation: 4, 5
- Tryptophan metabolism: 4, 5
- Sulfur metabolism: 3, 8
- Glucosinolate biosynthesis: 3, 4
- Phosphonate and phosphinate metabolism: 3, 5
- D-Alanine metabolism: 3, 7
- Chloroalkane and chloroalkene degradation: 3, 3
- Retinol metabolism: 3, 2
- alpha-Linolenic acid metabolism: 3, 1
- Novobiocin biosynthesis: 2, 5
- Isoquinoline alkaloid biosynthesis: 2, 3
- Tropane, piperidine and pyridine alkaloid biosynthesis: 2, 3
- Styrene degradation: 2, 2
- Butirosin and neomycin biosynthesis: 2, 2
- Xylene degradation: 2, 3
- Dioxin degradation: 2, 2
- Naphthalene degradation: 2, 2
- Atrazine degradation: 2, 1
- Steroid biosynthesis: 2, 2
- Sesquiterpenoid and triterpenoid biosynthesis: 2, 2
- Ascorbate and aldarate metabolism: 1, 3
- beta-Alanine metabolism: 1, 1
- Benzoxazinoid biosynthesis: 1, 5
- Biosynthesis of vancomycin group antibiotics: 1, 3
- Arachidonic acid metabolism: 1, 2
- Zeatin biosynthesis: 1, 1
- Glycosaminoglycan degradation: 1, 1
- Biosynthesis of ansamycins: 1, 2
- Lysine degradation: 1, 2
- Bisphenol degradation: 1, 1
- Nitrotoluene degradation: 1, 2
- Biosynthesis of type II polyketide products: 1, 1
- Caprolactam degradation: 1, 0
- Fatty acid elongation: 1, 1
- Toluene degradation: 1, 1

Biomass reaction BIOMASS_REACTION: glycine + L-tyrosine zwitterion + L-aspartate(1-) + L-lysinium(1+) + L-threonine zwitterion + L-isoleucine zwitterion + L-leucine zwitterion + L-valine zwitterion + L-argininium(1+) + L-asparagine zwitterion + glutamate(1-) + L-glutamine zwitterion + L-proline + L-histidine zwitterion + L-alanine zwitterion + L-serine + L-cysteine zwitterion + L-methionine zwitterion + L-phenylalanine + L-tryptophan zwitterion + AMP + GMP(3-) + CMP + UMP(2-) + dAMP + dGMP(2-) + dCMP(2-) + dTMP + glycogen + ATP => ADP + phosphate + biomass